Pathway: Lysine degradation - Pseudomonas sp. DTU12.3
KEGG pathway psdu00310
Organism: Pseudomonas sp. DTU12.3 (Prokaryotes > Bacteria > other Gammaproteobacteria > Pseudomonas)
Projected from a reference pathway through KEGG orthologs, so not all of it need apply to this organism.
Only part of this genome's gene assignments is listed here.
Class: Metabolism > Amino acid metabolism

## Reactions
Crotonoyl-CoA => (S)-3-Hydroxybutanoyl-CoA. (S)-3-Hydroxybutanoyl-CoA <=> Crotonoyl-CoA + H2O (R03026, EC 4.2.1.17). Catalysed by 3-hydroxyacyl-CoA dehydrogenase / enoyl-CoA hydratase / 3-hydroxybutyryl-CoA epimerase / enoyl-CoA isomerase: fadB (C2E19_20330).
(S)-3-Hydroxybutanoyl-CoA <=> Acetoacetyl-CoA. (S)-3-Hydroxybutanoyl-CoA + NAD+ <=> Acetoacetyl-CoA + NADH + H+ (R01975, EC 1.1.1.35). Catalysed by 3-hydroxyacyl-CoA dehydrogenase / enoyl-CoA hydratase / 3-hydroxybutyryl-CoA epimerase / enoyl-CoA isomerase: fadB.
Enzyme N6-(dihydrolipoyl)lysine => Enzyme N6-(lipoyl)lysine. Enzyme N6-(dihydrolipoyl)lysine + NAD+ <=> Enzyme N6-(lipoyl)lysine + NADH + H+ (R07618, EC 1.8.1.4). Catalysed by dihydrolipoyl dehydrogenase: lpdA (C2E19_09740), lpdA (C2E19_18050).
